Pathway: Metabolic pathways - Macrobrachium rosenbergii (giant freshwater prawn) (part 1 of 10)
KEGG pathway mrj01100
Organism: Macrobrachium rosenbergii (giant freshwater prawn) (Eukaryotes > Animals > other Arthropods > Crustaceans)
Derived from the reference map by orthology, which does not show that the pathway is active here.
Only part of this genome's gene assignments is listed here.
Class: Pathway map

Fatty acid biosynthesis, elongation (module M00083, complete in this genome):
Step 1: Acetyl-[acyl-carrier protein] + Malonyl-[acyl-carrier protein] <=> Acetoacetyl-[acp]. Acetyl-[acyl-carrier protein] + Malonyl-[acyl-carrier protein] <=> Acetoacetyl-[acp] + CO2 + Acyl-carrier protein (R04355, EC 2.3.1.179, 2.3.1.85). Catalysed by fatty acid synthase, animal type: 136831391; 3-oxoacyl-[acyl-carrier-protein] synthase II: 136831539.
Step 2: Acetoacetyl-[acp] <=> (3R)-3-Hydroxybutanoyl-[acyl-carrier protein]. (3R)-3-Hydroxybutanoyl-[acyl-carrier protein] + NADP+ <=> Acetoacetyl-[acp] + NADPH + H+ (R04533, EC 2.3.1.85). Catalysed by fatty acid synthase, animal type: 136831391.
Step 3: (3R)-3-Hydroxybutanoyl-[acyl-carrier protein] <=> But-2-enoyl-[acyl-carrier protein]. (3R)-3-Hydroxybutanoyl-[acyl-carrier protein] <=> But-2-enoyl-[acyl-carrier protein] + H2O (R04428, EC 2.3.1.85). Catalysed by fatty acid synthase, animal type: 136831391.
Step 4: But-2-enoyl-[acyl-carrier protein] <=> Butyryl-[acp]. Butyryl-[acp] + NADP+ <=> But-2-enoyl-[acyl-carrier protein] + NADPH + H+ (R04430, EC 2.3.1.85, 1.3.1.-). Catalysed by fatty acid synthase, animal type: 136831391; mitochondrial enoyl-[acyl-carrier protein] reductase / trans-2-enoyl-CoA reductase: 136854511.
Step 5: Butyryl-[acp] + Malonyl-[acyl-carrier protein] <=> 3-Oxohexanoyl-[acp]. Butyryl-[acp] + Malonyl-[acyl-carrier protein] <=> 3-Oxohexanoyl-[acp] + CO2 + Acyl-carrier protein (R04952, EC 2.3.1.179, 2.3.1.85). Catalysed by fatty acid synthase, animal type: 136831391; 3-oxoacyl-[acyl-carrier-protein] synthase II: 136831539.
Step 6: 3-Oxohexanoyl-[acp] <=> (3R)-3-Hydroxyhexanoyl-[acyl-carrier protein]. (3R)-3-Hydroxyhexanoyl-[acyl-carrier protein] + NADP+ <=> 3-Oxohexanoyl-[acp] + NADPH + H+ (R04953, EC 2.3.1.85). Catalysed by fatty acid synthase, animal type: 136831391.
Step 7: (3R)-3-Hydroxyhexanoyl-[acyl-carrier protein] <=> trans-Hex-2-enoyl-[acp]. (3R)-3-Hydroxyhexanoyl-[acyl-carrier protein] <=> trans-Hex-2-enoyl-[acp] + H2O (R04954, EC 2.3.1.85). Catalysed by fatty acid synthase, animal type: 136831391.
Step 8: trans-Hex-2-enoyl-[acp] <=> Hexanoyl-[acp]. Hexanoyl-[acp] + NADP+ <=> trans-Hex-2-enoyl-[acp] + NADPH + H+ (R04956, EC 2.3.1.85, 1.3.1.-). Catalysed by fatty acid synthase, animal type: 136831391; mitochondrial enoyl-[acyl-carrier protein] reductase / trans-2-enoyl-CoA reductase: 136854511.
Step 9: Hexanoyl-[acp] + Malonyl-[acyl-carrier protein] <=> 3-Oxooctanoyl-[acp]. Hexanoyl-[acp] + Malonyl-[acyl-carrier protein] <=> 3-Oxooctanoyl-[acp] + CO2 + Acyl-carrier protein (R04957, EC 2.3.1.179, 2.3.1.85). Catalysed by fatty acid synthase, animal type: 136831391; 3-oxoacyl-[acyl-carrier-protein] synthase II: 136831539.
Step 10: 3-Oxooctanoyl-[acp] <=> (3R)-3-Hydroxyoctanoyl-[acyl-carrier protein]. (3R)-3-Hydroxyoctanoyl-[acyl-carrier protein] + NADP+ <=> 3-Oxooctanoyl-[acp] + NADPH + H+ (R04536, EC 2.3.1.85). Catalysed by fatty acid synthase, animal type: 136831391.
Step 11: (3R)-3-Hydroxyoctanoyl-[acyl-carrier protein] <=> trans-Oct-2-enoyl-[acp]. (3R)-3-Hydroxyoctanoyl-[acyl-carrier protein] <=> trans-Oct-2-enoyl-[acp] + H2O (R04537, EC 2.3.1.85). Catalysed by fatty acid synthase, animal type: 136831391.
Step 12: trans-Oct-2-enoyl-[acp] <=> Octanoyl-[acp]. Octanoyl-[acp] + NADP+ <=> trans-Oct-2-enoyl-[acp] + NADPH + H+ (R04959, EC 2.3.1.85, 1.3.1.-). Catalysed by fatty acid synthase, animal type: 136831391; mitochondrial enoyl-[acyl-carrier protein] reductase / trans-2-enoyl-CoA reductase: 136854511.
Step 13: Octanoyl-[acp] + Malonyl-[acyl-carrier protein] <=> 3-Oxodecanoyl-[acp]. Octanoyl-[acp] + Malonyl-[acyl-carrier protein] <=> 3-Oxodecanoyl-[acp] + CO2 + Acyl-carrier protein (R04960, EC 2.3.1.179, 2.3.1.85). Catalysed by fatty acid synthase, animal type: 136831391; 3-oxoacyl-[acyl-carrier-protein] synthase II: 136831539.
Step 14: 3-Oxodecanoyl-[acp] <=> (3R)-3-Hydroxydecanoyl-[acyl-carrier protein]. (3R)-3-Hydroxydecanoyl-[acyl-carrier protein] + NADP+ <=> 3-Oxodecanoyl-[acp] + NADPH (R04534, EC 2.3.1.85). Catalysed by fatty acid synthase, animal type: 136831391.
Step 15: (3R)-3-Hydroxydecanoyl-[acyl-carrier protein] <=> trans-Dec-2-enoyl-[acp]. (3R)-3-Hydroxydecanoyl-[acyl-carrier protein] <=> trans-Dec-2-enoyl-[acp] + H2O (R04535, EC 2.3.1.85). Catalysed by fatty acid synthase, animal type: 136831391.
Step 16: trans-Dec-2-enoyl-[acp] <=> Decanoyl-[acp]. Decanoyl-[acp] + NADP+ <=> trans-Dec-2-enoyl-[acp] + NADPH + H+ (R04962, EC 2.3.1.85, 1.3.1.-). Catalysed by fatty acid synthase, animal type: 136831391; mitochondrial enoyl-[acyl-carrier protein] reductase / trans-2-enoyl-CoA reductase: 136854511.
Step 17: Decanoyl-[acp] + Malonyl-[acyl-carrier protein] <=> 3-Oxododecanoyl-[acp]. Decanoyl-[acp] + Malonyl-[acyl-carrier protein] <=> 3-Oxododecanoyl-[acp] + CO2 + Acyl-carrier protein (R04963, EC 2.3.1.179, 2.3.1.85). Catalysed by fatty acid synthase, animal type: 136831391; 3-oxoacyl-[acyl-carrier-protein] synthase II: 136831539.
Step 18: 3-Oxododecanoyl-[acp] <=> (3R)-3-Hydroxydodecanoyl-[acyl-carrier protein]. (3R)-3-Hydroxydodecanoyl-[acyl-carrier protein] + NADP+ <=> 3-Oxododecanoyl-[acp] + NADPH + H+ (R04964, EC 2.3.1.85). Catalysed by fatty acid synthase, animal type: 136831391.
Step 19: (3R)-3-Hydroxydodecanoyl-[acyl-carrier protein] <=> trans-Dodec-2-enoyl-[acp]. (3R)-3-Hydroxydodecanoyl-[acyl-carrier protein] <=> trans-Dodec-2-enoyl-[acp] + H2O (R04965, EC 2.3.1.85). Catalysed by fatty acid synthase, animal type: 136831391.
Step 20: trans-Dodec-2-enoyl-[acp] <=> Dodecanoyl-[acyl-carrier protein]. Dodecanoyl-[acyl-carrier protein] + NADP+ <=> trans-Dodec-2-enoyl-[acp] + NADPH + H+ (R04725, EC 2.3.1.85, 1.3.1.-). Catalysed by fatty acid synthase, animal type: 136831391; mitochondrial enoyl-[acyl-carrier protein] reductase / trans-2-enoyl-CoA reductase: 136854511.
Step 21: Dodecanoyl-[acyl-carrier protein] + Malonyl-[acyl-carrier protein] <=> 3-Oxotetradecanoyl-[acp]. Dodecanoyl-[acyl-carrier protein] + Malonyl-[acyl-carrier protein] <=> 3-Oxotetradecanoyl-[acp] + CO2 + Acyl-carrier protein (R04726, EC 2.3.1.179, 2.3.1.85). Catalysed by fatty acid synthase, animal type: 136831391; 3-oxoacyl-[acyl-carrier-protein] synthase II: 136831539.
Step 22: 3-Oxotetradecanoyl-[acp] <=> (3R)-3-Hydroxytetradecanoyl-[acyl-carrier protein]. (3R)-3-Hydroxytetradecanoyl-[acyl-carrier protein] + NADP+ <=> 3-Oxotetradecanoyl-[acp] + NADPH + H+ (R04566, EC 2.3.1.85). Catalysed by fatty acid synthase, animal type: 136831391.
Step 23: (3R)-3-Hydroxytetradecanoyl-[acyl-carrier protein] <=> trans-Tetradec-2-enoyl-[acp]. (3R)-3-Hydroxytetradecanoyl-[acyl-carrier protein] <=> trans-Tetradec-2-enoyl-[acp] + H2O (R04568, EC 2.3.1.85). Catalysed by fatty acid synthase, animal type: 136831391.
Step 24: trans-Tetradec-2-enoyl-[acp] <=> Tetradecanoyl-[acp]. Tetradecanoyl-[acp] + NADP+ <=> trans-Tetradec-2-enoyl-[acp] + NADPH + H+ (R04967, EC 2.3.1.85, 1.3.1.-). Catalysed by fatty acid synthase, animal type: 136831391; mitochondrial enoyl-[acyl-carrier protein] reductase / trans-2-enoyl-CoA reductase: 136854511.
Step 25: Tetradecanoyl-[acp] + Malonyl-[acyl-carrier protein] <=> 3-Oxohexadecanoyl-[acp]. Tetradecanoyl-[acp] + Malonyl-[acyl-carrier protein] <=> 3-Oxohexadecanoyl-[acp] + CO2 + Acyl-carrier protein (R04968, EC 2.3.1.179, 2.3.1.85). Catalysed by fatty acid synthase, animal type: 136831391; 3-oxoacyl-[acyl-carrier-protein] synthase II: 136831539.
Step 26: 3-Oxohexadecanoyl-[acp] <=> (3R)-3-Hydroxypalmitoyl-[acyl-carrier protein]. (3R)-3-Hydroxypalmitoyl-[acyl-carrier protein] + NADP+ <=> 3-Oxohexadecanoyl-[acp] + NADPH + H+ (R04543, EC 2.3.1.85). Catalysed by fatty acid synthase, animal type: 136831391.
Step 27: (3R)-3-Hydroxypalmitoyl-[acyl-carrier protein] <=> trans-Hexadec-2-enoyl-[acp]. (3R)-3-Hydroxypalmitoyl-[acyl-carrier protein] <=> trans-Hexadec-2-enoyl-[acp] + H2O (R04544, EC 2.3.1.85). Catalysed by fatty acid synthase, animal type: 136831391.
Step 28: trans-Hexadec-2-enoyl-[acp] <=> Hexadecanoyl-[acp]. Hexadecanoyl-[acp] + NADP+ <=> trans-Hexadec-2-enoyl-[acp] + NADPH + H+ (R04970, EC 2.3.1.85, 1.3.1.-). Catalysed by fatty acid synthase, animal type: 136831391; mitochondrial enoyl-[acyl-carrier protein] reductase / trans-2-enoyl-CoA reductase: 136854511.

beta-Oxidation (module M00087, complete in this genome):
Step 1: Palmitoyl-CoA <=> trans-Hexadec-2-enoyl-CoA. Palmitoyl-CoA + FAD <=> trans-Hexadec-2-enoyl-CoA + FADH2 (R01279, EC 1.3.3.6, 1.3.8.7, 1.3.8.8, 1.3.8.9). Catalysed by acyl-CoA oxidase: 136830219, 136830220, 136846470, 136852206, 136852575; acyl-CoA dehydrogenase: Mcad (136848658); long-chain-acyl-CoA dehydrogenase: 136833685; very long chain acyl-CoA dehydrogenase: 136837371.
Step 2: trans-Hexadec-2-enoyl-CoA <=> (S)-3-Hydroxyhexadecanoyl-CoA. (S)-3-Hydroxyhexadecanoyl-CoA <=> trans-Hexadec-2-enoyl-CoA + H2O (R04738, EC 4.2.1.17). Catalysed by enoyl-CoA hydratase: 136841846; enoyl-CoA hydratase / long-chain 3-hydroxyacyl-CoA dehydrogenase: 136840237.
Step 3: (S)-3-Hydroxyhexadecanoyl-CoA <=> 3-Oxopalmitoyl-CoA. (S)-3-Hydroxyhexadecanoyl-CoA + NAD+ <=> 3-Oxopalmitoyl-CoA + NADH + H+ (R04737, EC 1.1.1.211, 1.1.1.35). Catalysed by 3-hydroxyacyl-CoA dehydrogenase: 136826598; enoyl-CoA hydratase / long-chain 3-hydroxyacyl-CoA dehydrogenase: 136840237.
Step 4: 3-Oxopalmitoyl-CoA <=> Tetradecanoyl-CoA + Acetyl-CoA. Tetradecanoyl-CoA + Acetyl-CoA <=> CoA + 3-Oxopalmitoyl-CoA (R03991, EC 2.3.1.16). Catalysed by acetyl-CoA acyltransferase 2: 136832951; acetyl-CoA acyltransferase: Mtpbeta (136848620).
Step 5: Tetradecanoyl-CoA <=> trans-Tetradec-2-enoyl-CoA. Tetradecanoyl-CoA + FAD <=> trans-Tetradec-2-enoyl-CoA + FADH2 (R03990, EC 1.3.3.6, 1.3.8.7, 1.3.8.8, 1.3.8.9). Catalysed by acyl-CoA oxidase: 136830219, 136830220, 136846470, 136852206, 136852575; acyl-CoA dehydrogenase: Mcad; long-chain-acyl-CoA dehydrogenase: 136833685; very long chain acyl-CoA dehydrogenase: 136837371.
Step 6: trans-Tetradec-2-enoyl-CoA <=> (S)-3-Hydroxytetradecanoyl-CoA. (S)-3-Hydroxytetradecanoyl-CoA <=> trans-Tetradec-2-enoyl-CoA + H2O (R04740, EC 4.2.1.17). Catalysed by enoyl-CoA hydratase: 136841846; enoyl-CoA hydratase / long-chain 3-hydroxyacyl-CoA dehydrogenase: 136840237.
Step 7: (S)-3-Hydroxytetradecanoyl-CoA <=> 3-Oxotetradecanoyl-CoA. (S)-3-Hydroxytetradecanoyl-CoA + NAD+ <=> 3-Oxotetradecanoyl-CoA + NADH (R04739, EC 1.1.1.211, 1.1.1.35). Catalysed by 3-hydroxyacyl-CoA dehydrogenase: 136826598; enoyl-CoA hydratase / long-chain 3-hydroxyacyl-CoA dehydrogenase: 136840237.
Step 8: 3-Oxotetradecanoyl-CoA <=> Lauroyl-CoA + Acetyl-CoA. Lauroyl-CoA + Acetyl-CoA <=> CoA + 3-Oxotetradecanoyl-CoA (R03858, EC 2.3.1.16). Catalysed by acetyl-CoA acyltransferase 2: 136832951; acetyl-CoA acyltransferase: Mtpbeta.
Step 9: Lauroyl-CoA <=> 2-trans-Dodecenoyl-CoA. Lauroyl-CoA + FAD <=> 2-trans-Dodecenoyl-CoA + FADH2 (R03857, EC 1.3.3.6, 1.3.8.7, 1.3.8.8). Catalysed by acyl-CoA oxidase: 136830219, 136830220, 136846470, 136852206, 136852575; acyl-CoA dehydrogenase: Mcad; long-chain-acyl-CoA dehydrogenase: 136833685.
Step 10: 2-trans-Dodecenoyl-CoA <=> (S)-3-Hydroxydodecanoyl-CoA. (S)-3-Hydroxydodecanoyl-CoA <=> 2-trans-Dodecenoyl-CoA + H2O (R04170, EC 4.2.1.17). Catalysed by enoyl-CoA hydratase: 136841846; enoyl-CoA hydratase / long-chain 3-hydroxyacyl-CoA dehydrogenase: 136840237.
Step 11: (S)-3-Hydroxydodecanoyl-CoA <=> 3-Oxododecanoyl-CoA. (S)-3-Hydroxydodecanoyl-CoA + NAD+ <=> 3-Oxododecanoyl-CoA + NADH + H+ (R04741, EC 1.1.1.211, 1.1.1.35). Catalysed by 3-hydroxyacyl-CoA dehydrogenase: 136826598; enoyl-CoA hydratase / long-chain 3-hydroxyacyl-CoA dehydrogenase: 136840237.
Step 12: 3-Oxododecanoyl-CoA <=> Decanoyl-CoA + Acetyl-CoA. Decanoyl-CoA + Acetyl-CoA <=> CoA + 3-Oxododecanoyl-CoA (R04742, EC 2.3.1.16). Catalysed by acetyl-CoA acyltransferase 2: 136832951; acetyl-CoA acyltransferase: Mtpbeta.
Step 13: Decanoyl-CoA <=> trans-Dec-2-enoyl-CoA. Decanoyl-CoA + FAD <=> trans-Dec-2-enoyl-CoA + FADH2 (R04754, EC 1.3.3.6, 1.3.8.7, 1.3.8.8). Catalysed by acyl-CoA oxidase: 136830219, 136830220, 136846470, 136852206, 136852575; acyl-CoA dehydrogenase: Mcad; long-chain-acyl-CoA dehydrogenase: 136833685.
Step 14: trans-Dec-2-enoyl-CoA <=> (S)-Hydroxydecanoyl-CoA. (S)-Hydroxydecanoyl-CoA <=> trans-Dec-2-enoyl-CoA + H2O (R04744, EC 4.2.1.17). Catalysed by enoyl-CoA hydratase: 136841846; enoyl-CoA hydratase / long-chain 3-hydroxyacyl-CoA dehydrogenase: 136840237.
Step 15: (S)-Hydroxydecanoyl-CoA <=> 3-Oxodecanoyl-CoA. (S)-Hydroxydecanoyl-CoA + NAD+ <=> 3-Oxodecanoyl-CoA + NADH + H+ (R04743, EC 1.1.1.211, 1.1.1.35). Catalysed by 3-hydroxyacyl-CoA dehydrogenase: 136826598; enoyl-CoA hydratase / long-chain 3-hydroxyacyl-CoA dehydrogenase: 136840237.
Step 16: 3-Oxodecanoyl-CoA <=> Octanoyl-CoA + Acetyl-CoA. Octanoyl-CoA + Acetyl-CoA <=> CoA + 3-Oxodecanoyl-CoA (R03778, EC 2.3.1.16). Catalysed by acetyl-CoA acyltransferase 2: 136832951; acetyl-CoA acyltransferase: Mtpbeta.
Step 17: Octanoyl-CoA <=> trans-Oct-2-enoyl-CoA. Octanoyl-CoA + FAD <=> trans-Oct-2-enoyl-CoA + FADH2 (R03777, EC 1.3.3.6, 1.3.8.7, 1.3.8.8). Catalysed by acyl-CoA oxidase: 136830219, 136830220, 136846470, 136852206, 136852575; acyl-CoA dehydrogenase: Mcad; long-chain-acyl-CoA dehydrogenase: 136833685.
Step 18: trans-Oct-2-enoyl-CoA <=> (S)-3-Hydroxyoctanoyl-CoA. (S)-3-Hydroxyoctanoyl-CoA <=> trans-Oct-2-enoyl-CoA + H2O (R04746, EC 4.2.1.17). Catalysed by enoyl-CoA hydratase: 136841846; enoyl-CoA hydratase / long-chain 3-hydroxyacyl-CoA dehydrogenase: 136840237.
Step 19: (S)-3-Hydroxyoctanoyl-CoA <=> 3-Oxooctanoyl-CoA. (S)-3-Hydroxyoctanoyl-CoA + NAD+ <=> 3-Oxooctanoyl-CoA + NADH + H+ (R04745, EC 1.1.1.211, 1.1.1.35). Catalysed by 3-hydroxyacyl-CoA dehydrogenase: 136826598; enoyl-CoA hydratase / long-chain 3-hydroxyacyl-CoA dehydrogenase: 136840237.
Step 20: 3-Oxooctanoyl-CoA <=> Hexanoyl-CoA + Acetyl-CoA. Hexanoyl-CoA + Acetyl-CoA <=> CoA + 3-Oxooctanoyl-CoA (R04747, EC 2.3.1.16). Catalysed by acetyl-CoA acyltransferase 2: 136832951; acetyl-CoA acyltransferase: Mtpbeta.
Step 21: Hexanoyl-CoA <=> trans-Hex-2-enoyl-CoA. Hexanoyl-CoA + FAD <=> trans-Hex-2-enoyl-CoA + FADH2 (R04751, EC 1.3.3.6, 1.3.8.1, 1.3.8.5, 1.3.8.7, 1.3.8.8). Catalysed by acyl-CoA oxidase: 136830219, 136830220, 136846470, 136852206, 136852575; butyryl-CoA dehydrogenase: Arc42 (136847218); acyl-CoA dehydrogenase: Mcad; long-chain-acyl-CoA dehydrogenase: 136833685; short-chain 2-methylacyl-CoA dehydrogenase: 136843727.
Step 22: trans-Hex-2-enoyl-CoA <=> (S)-Hydroxyhexanoyl-CoA. (S)-Hydroxyhexanoyl-CoA <=> trans-Hex-2-enoyl-CoA + H2O (R04749, EC 4.2.1.17). Catalysed by enoyl-CoA hydratase: 136841846; enoyl-CoA hydratase / long-chain 3-hydroxyacyl-CoA dehydrogenase: 136840237.
Step 23: (S)-Hydroxyhexanoyl-CoA <=> 3-Oxohexanoyl-CoA. (S)-Hydroxyhexanoyl-CoA + NAD+ <=> 3-Oxohexanoyl-CoA + NADH + H+ (R04748, EC 1.1.1.211, 1.1.1.35). Catalysed by 3-hydroxyacyl-CoA dehydrogenase: 136826598; enoyl-CoA hydratase / long-chain 3-hydroxyacyl-CoA dehydrogenase: 136840237.
Step 24: 3-Oxohexanoyl-CoA <=> Butanoyl-CoA + Acetyl-CoA. Acetyl-CoA + Butanoyl-CoA <=> CoA + 3-Oxohexanoyl-CoA (R01177, EC 2.3.1.16, 2.3.1.9). Catalysed by acetyl-CoA C-acetyltransferase: Acat2 (136836263), Acat1 (136840091); acetyl-CoA acyltransferase 2: 136832951; acetyl-CoA acyltransferase: Mtpbeta.
Step 25: Butanoyl-CoA <=> Crotonoyl-CoA. Butanoyl-CoA + FAD <=> FADH2 + Crotonoyl-CoA (R01175, EC 1.3.3.6, 1.3.8.1, 1.3.8.7). Catalysed by acyl-CoA oxidase: 136830219, 136830220, 136846470, 136852206, 136852575; butyryl-CoA dehydrogenase: Arc42; acyl-CoA dehydrogenase: Mcad; short-chain 2-methylacyl-CoA dehydrogenase: 136843727.
Step 26: Crotonoyl-CoA <=> (S)-3-Hydroxybutanoyl-CoA. (S)-3-Hydroxybutanoyl-CoA <=> Crotonoyl-CoA + H2O (R03026, EC 4.2.1.17). Catalysed by enoyl-CoA hydratase: 136841846; enoyl-CoA hydratase / long-chain 3-hydroxyacyl-CoA dehydrogenase: 136840237.
Step 27: (S)-3-Hydroxybutanoyl-CoA <=> Acetoacetyl-CoA. (S)-3-Hydroxybutanoyl-CoA + NAD+ <=> Acetoacetyl-CoA + NADH + H+ (R01975, EC 1.1.1.35). Catalysed by 3-hydroxyacyl-CoA dehydrogenase: 136826598.
Step 28: Acetoacetyl-CoA <=> Acetyl-CoA. 2 Acetyl-CoA <=> CoA + Acetoacetyl-CoA (R00238, EC 2.3.1.16, 2.3.1.9). Catalysed by acetyl-CoA C-acetyltransferase: Acat2, Acat1; acetyl-CoA acyltransferase 2: 136832951; acetyl-CoA acyltransferase: Mtpbeta.

Fatty acid elongation in mitochondria (module M00085, complete in this genome):
Step 1: Acyl-CoA + Acetyl-CoA => 3-Oxoacyl-CoA. Acyl-CoA + Acetyl-CoA <=> CoA + 3-Oxoacyl-CoA (R00391, EC 2.3.1.16). Catalysed by acetyl-CoA acyltransferase 2: 136832951; acetyl-CoA acyltransferase: Mtpbeta.
Step 2: 3-Oxoacyl-CoA => (3S)-3-Hydroxyacyl-CoA. (3S)-3-Hydroxyacyl-CoA + NAD+ <=> 3-Oxoacyl-CoA + NADH + H+ (R01778, EC 1.1.1.211, 1.1.1.35). Catalysed by 3-hydroxyacyl-CoA dehydrogenase: 136826598; enoyl-CoA hydratase / long-chain 3-hydroxyacyl-CoA dehydrogenase: 136840237.
Step 3: (3S)-3-Hydroxyacyl-CoA => trans-2,3-Dehydroacyl-CoA. (3S)-3-Hydroxyacyl-CoA <=> trans-2,3-Dehydroacyl-CoA + H2O (R02685, EC 4.2.1.17). Catalysed by enoyl-CoA hydratase: 136841846; enoyl-CoA hydratase / long-chain 3-hydroxyacyl-CoA dehydrogenase: 136840237.
Step 4: trans-2,3-Dehydroacyl-CoA => Acyl-CoA. Acyl-CoA + NADP+ <=> trans-2,3-Dehydroacyl-CoA + NADPH + H+ (R07162, EC 1.3.1.38). Catalysed by mitochondrial enoyl-[acyl-carrier protein] reductase / trans-2-enoyl-CoA reductase: 136854511.
Step 5: From the substrate of step 1: Butanoyl-CoA + Acetyl-CoA <=> 3-Oxohexanoyl-CoA. Reaction R01177 (Acat2, Acat1, 136832951, Mtpbeta), as in step 24 of module M00087.
Step 6: 3-Oxohexanoyl-CoA <=> (S)-Hydroxyhexanoyl-CoA. Reaction R04748 (136826598, 136840237), as in step 23 of module M00087.
Step 7: (S)-Hydroxyhexanoyl-CoA <=> trans-Hex-2-enoyl-CoA. Reaction R04749 (136841846, 136840237), as in step 22 of module M00087.
Step 8: trans-Hex-2-enoyl-CoA <=> Hexanoyl-CoA. trans-Hex-2-enoyl-CoA + NADPH + H+ <=> Hexanoyl-CoA + NADP+ (R06985, EC 1.3.1.38). Catalysed by mitochondrial enoyl-[acyl-carrier protein] reductase / trans-2-enoyl-CoA reductase: 136854511.
Step 9: Hexanoyl-CoA + Acetyl-CoA <=> 3-Oxooctanoyl-CoA. Reaction R04747 (136832951, Mtpbeta), as in step 20 of module M00087.
Step 10: 3-Oxooctanoyl-CoA <=> (S)-3-Hydroxyoctanoyl-CoA. Reaction R04745 (136826598, 136840237), as in step 19 of module M00087.
Step 11: (S)-3-Hydroxyoctanoyl-CoA <=> trans-Oct-2-enoyl-CoA. Reaction R04746 (136841846, 136840237), as in step 18 of module M00087.
Step 12: trans-Oct-2-enoyl-CoA <=> Octanoyl-CoA. Octanoyl-CoA + NADP+ <=> trans-Oct-2-enoyl-CoA + NADPH + H+ (R03776, EC 1.3.1.38). Catalysed by mitochondrial enoyl-[acyl-carrier protein] reductase / trans-2-enoyl-CoA reductase: 136854511.
Step 13: Octanoyl-CoA + Acetyl-CoA <=> 3-Oxodecanoyl-CoA. Reaction R03778 (136832951, Mtpbeta), as in step 16 of module M00087.
Step 14: 3-Oxodecanoyl-CoA <=> (S)-Hydroxydecanoyl-CoA. Reaction R04743 (136826598, 136840237), as in step 15 of module M00087.
Step 15: (S)-Hydroxydecanoyl-CoA <=> trans-Dec-2-enoyl-CoA. Reaction R04744 (136841846, 136840237), as in step 14 of module M00087.
Step 16: trans-Dec-2-enoyl-CoA <=> Decanoyl-CoA. Decanoyl-CoA + NADP+ <=> trans-Dec-2-enoyl-CoA + NADPH + H+ (R04753, EC 1.3.1.38). Catalysed by mitochondrial enoyl-[acyl-carrier protein] reductase / trans-2-enoyl-CoA reductase: 136854511.
Step 17: Decanoyl-CoA + Acetyl-CoA <=> 3-Oxododecanoyl-CoA. Reaction R04742 (136832951, Mtpbeta), as in step 12 of module M00087.
Step 18: 3-Oxododecanoyl-CoA <=> (S)-3-Hydroxydodecanoyl-CoA. Reaction R04741 (136826598, 136840237), as in step 11 of module M00087.
Step 19: (S)-3-Hydroxydodecanoyl-CoA <=> 2-trans-Dodecenoyl-CoA. Reaction R04170 (136841846, 136840237), as in step 10 of module M00087.
Step 20: 2-trans-Dodecenoyl-CoA <=> Lauroyl-CoA. Lauroyl-CoA + NADP+ <=> 2-trans-Dodecenoyl-CoA + NADPH + H+ (R03856, EC 1.3.1.38). Catalysed by mitochondrial enoyl-[acyl-carrier protein] reductase / trans-2-enoyl-CoA reductase: 136854511.
Step 21: Lauroyl-CoA + Acetyl-CoA <=> 3-Oxotetradecanoyl-CoA. Reaction R03858 (136832951, Mtpbeta), as in step 8 of module M00087.
Step 22: 3-Oxotetradecanoyl-CoA <=> (S)-3-Hydroxytetradecanoyl-CoA. Reaction R04739 (136826598, 136840237), as in step 7 of module M00087.
Step 23: (S)-3-Hydroxytetradecanoyl-CoA <=> trans-Tetradec-2-enoyl-CoA. Reaction R04740 (136841846, 136840237), as in step 6 of module M00087.
Step 24: trans-Tetradec-2-enoyl-CoA <=> Tetradecanoyl-CoA. Tetradecanoyl-CoA + NADP+ <=> trans-Tetradec-2-enoyl-CoA + NADPH + H+ (R03989, EC 1.3.1.38). Catalysed by mitochondrial enoyl-[acyl-carrier protein] reductase / trans-2-enoyl-CoA reductase: 136854511.
Step 25: Tetradecanoyl-CoA + Acetyl-CoA <=> 3-Oxopalmitoyl-CoA. Reaction R03991 (136832951, Mtpbeta), as in step 4 of module M00087.
Step 26: 3-Oxopalmitoyl-CoA <=> (S)-3-Hydroxyhexadecanoyl-CoA. Reaction R04737 (136826598, 136840237), as in step 3 of module M00087.
Step 27: (S)-3-Hydroxyhexadecanoyl-CoA <=> trans-Hexadec-2-enoyl-CoA. Reaction R04738 (136841846, 136840237), as in step 2 of module M00087.
Step 28: trans-Hexadec-2-enoyl-CoA <=> Palmitoyl-CoA. Palmitoyl-CoA + NADP+ <=> trans-Hexadec-2-enoyl-CoA + NADPH + H+ (R01278, EC 1.3.1.38). Catalysed by mitochondrial enoyl-[acyl-carrier protein] reductase / trans-2-enoyl-CoA reductase: 136854511.

Citrate cycle (TCA cycle, Krebs cycle) (module M00009, complete in this genome):
Step 1: Acetyl-CoA + Oxaloacetate <=> Citrate. Citrate + CoA <=> Acetyl-CoA + H2O + Oxaloacetate (R00351, EC 2.3.3.1). Catalysed by citrate synthase: kdn (136851271).
Step 2: Citrate <=> Isocitrate. Citrate <=> cis-Aconitate + H2O (R01325, EC 4.2.1.3). Catalysed by aconitate hydratase: 136835114, 136840819. Then: Isocitrate <=> cis-Aconitate + H2O (R01900, EC 4.2.1.3). Catalysed by aconitate hydratase: 136835114, 136840819. Alternatively: Citrate <=> Isocitrate (R01324, EC 4.2.1.3). Catalysed by aconitate hydratase: 136835114, 136840819.
Step 3: Isocitrate <=> 2-Oxoglutarate. Isocitrate + NADP+ <=> Oxalosuccinate + NADPH + H+ (R01899, EC 1.1.1.42). Catalysed by isocitrate dehydrogenase: Idh (136828442), 136852597. Then: Oxalosuccinate <=> 2-Oxoglutarate + CO2 (R00268, EC 1.1.1.42). Catalysed by isocitrate dehydrogenase: Idh, 136852597. Alternatively: Isocitrate + NADP+ <=> 2-Oxoglutarate + CO2 + NADPH + H+ (R00267, EC 1.1.1.42). Catalysed by isocitrate dehydrogenase: Idh, 136852597. Alternatively: Isocitrate + NAD+ <=> 2-Oxoglutarate + CO2 + NADH + H+ (R00709, EC 1.1.1.41). Catalysed by isocitrate dehydrogenase (NAD+): Idh3a (136836058), Idh3g (136850670), Idh3b (136853362).
Step 4: 2-Oxoglutarate + Enzyme N6-(lipoyl)lysine => [Dihydrolipoyllysine-residue succinyltransferase] S-succinyldihydrolipoyllysine. 2-Oxoglutarate + Thiamin diphosphate <=> 3-Carboxy-1-hydroxypropyl-ThPP + CO2 (R00621, EC 1.2.4.2). Catalysed by 2-oxoglutarate dehydrogenase E1 component: Nc73EF (136826886). Then: 3-Carboxy-1-hydroxypropyl-ThPP + Enzyme N6-(lipoyl)lysine <=> [Dihydrolipoyllysine-residue succinyltransferase] S-succinyldihydrolipoyllysine + Thiamin diphosphate (R03316, EC 1.2.4.2). Catalysed by 2-oxoglutarate dehydrogenase E1 component: Nc73EF. Alternatively: 2-Oxoglutarate + Enzyme N6-(lipoyl)lysine <=> [Dihydrolipoyllysine-residue succinyltransferase] S-succinyldihydrolipoyllysine + CO2 (R01700, EC 1.2.4.2). Catalysed by 2-oxoglutarate dehydrogenase E1 component: Nc73EF.
Step 5: [Dihydrolipoyllysine-residue succinyltransferase] S-succinyldihydrolipoyllysine => Succinyl-CoA + Enzyme N6-(dihydrolipoyl)lysine. Succinyl-CoA + Enzyme N6-(dihydrolipoyl)lysine <=> CoA + [Dihydrolipoyllysine-residue succinyltransferase] S-succinyldihydrolipoyllysine (R02570, EC 2.3.1.61). Catalysed by 2-oxoglutarate dehydrogenase E2 component (dihydrolipoamide succinyltransferase): 136849194.
Step 6: Enzyme N6-(dihydrolipoyl)lysine <=> Enzyme N6-(lipoyl)lysine. Enzyme N6-(dihydrolipoyl)lysine + NAD+ <=> Enzyme N6-(lipoyl)lysine + NADH + H+ (R07618, EC 1.8.1.4). Catalysed by dihydrolipoyl dehydrogenase: 136847264.
Step 7: Succinyl-CoA <=> Succinate. GTP + Succinate + CoA <=> GDP + Orthophosphate + Succinyl-CoA (R00432, EC 6.2.1.4). Catalysed by succinyl-CoA synthetase alpha subunit: Scsalpha1 (136854223); succinyl-CoA synthetase beta subunit: ScsbetaA (136840794), ScsbetaG (136850108). Alternatively: ITP + Succinate + CoA <=> IDP + Orthophosphate + Succinyl-CoA (R00727, EC 6.2.1.4). Catalysed by succinyl-CoA synthetase alpha subunit: Scsalpha1; succinyl-CoA synthetase beta subunit: ScsbetaA, ScsbetaG.
Step 8: Succinate <=> Fumarate. Quinone + Succinate <=> Hydroquinone + Fumarate (R02164, EC 1.3.5.1). Catalysed by succinate dehydrogenase (ubiquinone) flavoprotein subunit: SdhA (136850197); succinate dehydrogenase (ubiquinone) iron-sulfur subunit: SdhB (136830574); succinate dehydrogenase (ubiquinone) cytochrome b560 subunit: SdhC (136855851); succinate dehydrogenase (ubiquinone) membrane anchor subunit: SdhD (136840573).
Step 9: Fumarate <=> (S)-Malate. (S)-Malate <=> Fumarate + H2O (R01082, EC 4.2.1.2). Catalysed by fumarate hydratase, class II: 136845954.
Step 10: (S)-Malate <=> Oxaloacetate. (S)-Malate + NAD+ <=> Oxaloacetate + NADH + H+ (R00342, EC 1.1.1.37). Catalysed by malate dehydrogenase: Mdh1 (136830323); malate dehydrogenase: Mdh2 (136850554).

Pentose phosphate pathway (Pentose phosphate cycle) (module M00004, complete in this genome):
Step 1: beta-D-Glucose 6-phosphate <=> D-Glucono-1,5-lactone 6-phosphate. beta-D-Glucose 6-phosphate + NADP+ <=> D-Glucono-1,5-lactone 6-phosphate + NADPH + H+ (R02736, EC 1.1.1.363, 1.1.1.49). Catalysed by glucose-6-phosphate 1-dehydrogenase: 136850106. Alternatively: beta-D-Glucose 6-phosphate + NAD+ <=> D-Glucono-1,5-lactone 6-phosphate + NADH + H+ (R10907, EC 1.1.1.363). Catalysed by glucose-6-phosphate 1-dehydrogenase: 136850106.
Step 2: D-Glucono-1,5-lactone 6-phosphate <=> 6-Phospho-D-gluconate. D-Glucono-1,5-lactone 6-phosphate + H2O <=> 6-Phospho-D-gluconate (R02035, EC 3.1.1.31). Catalysed by 6-phosphogluconolactonase: Pgls (136850152).
Step 3: 6-Phospho-D-gluconate <=> D-Ribulose 5-phosphate. 6-Phospho-D-gluconate + NADP+ <=> D-Ribulose 5-phosphate + CO2 + NADPH + H+ (R01528, EC 1.1.1.44). Catalysed by 6-phosphogluconate dehydrogenase: Pgd (136854886). Alternatively: 6-Phospho-D-gluconate + NAD+ <=> D-Ribulose 5-phosphate + CO2 + NADH + H+ (R10221, EC 1.1.1.343). Catalysed by 6-phosphogluconate dehydrogenase: Pgd.
Step 4: D-Ribulose 5-phosphate <=> D-Xylulose 5-phosphate (R01529, EC 5.1.3.1). Catalysed by ribulose-phosphate 3-epimerase: Rpe (136840152).
Step 5: From the product of step 3: D-Ribulose 5-phosphate <=> D-Ribose 5-phosphate. D-Ribose 5-phosphate <=> D-Ribulose 5-phosphate (R01056, EC 5.3.1.6). Catalysed by ribose 5-phosphate isomerase A: Rpi (136848138).
Step 6: D-Ribose 5-phosphate + D-Xylulose 5-phosphate <=> Sedoheptulose 7-phosphate + D-Glyceraldehyde 3-phosphate. Sedoheptulose 7-phosphate + D-Glyceraldehyde 3-phosphate <=> D-Ribose 5-phosphate + D-Xylulose 5-phosphate (R01641, EC 2.2.1.1). Catalysed by transketolase: 136855114.
Step 7: Sedoheptulose 7-phosphate + D-Glyceraldehyde 3-phosphate <=> D-Erythrose 4-phosphate + D-Fructose 6-phosphate (R08575, EC 2.2.1.2). Catalysed by transaldolase: Taldo (136844870).
Step 8: D-Erythrose 4-phosphate + D-Xylulose 5-phosphate <=> D-Fructose 6-phosphate + D-Glyceraldehyde 3-phosphate. D-Fructose 6-phosphate + D-Glyceraldehyde 3-phosphate <=> D-Erythrose 4-phosphate + D-Xylulose 5-phosphate (R01067, EC 2.2.1.1). Catalysed by transketolase: 136855114.
Step 9: D-Fructose 6-phosphate <=> alpha-D-Glucose 6-phosphate. alpha-D-Glucose 6-phosphate <=> D-Fructose 6-phosphate (R13199, EC 5.3.1.9). Catalysed by glucose-6-phosphate isomerase: Pgi (136843773).
Step 10: alpha-D-Glucose 6-phosphate <=> beta-D-Glucose 6-phosphate (R02739, EC 5.1.3.15, 5.3.1.9). Catalysed by glucose-6-phosphate 1-epimerase: 136839197; glucose-6-phosphate isomerase: Pgi.

Glycolysis (Embden-Meyerhof pathway), glucose => pyruvate (module M00001, complete in this genome):
Step 1: alpha-D-Glucose <=> alpha-D-Glucose 6-phosphate. ATP + alpha-D-Glucose <=> ADP + alpha-D-Glucose 6-phosphate (R01786, EC 2.7.1.1). Catalysed by hexokinase: 136832033, 136832034, Hex-A (136832472). Alternatively: alpha-D-Glucose + ADP <=> alpha-D-Glucose 6-phosphate + AMP (R09085, EC 2.7.1.147). Catalysed by ADP-dependent glucokinase: 136842466.
Step 2: alpha-D-Glucose 6-phosphate <=> D-Fructose 6-phosphate. Reaction R13199 (Pgi), as in step 9 of module M00004.
Step 3: D-Fructose 6-phosphate <=> D-Fructose 1,6-bisphosphate. ATP + D-Fructose 6-phosphate <=> ADP + D-Fructose 1,6-bisphosphate (R00756, EC 2.7.1.11). Catalysed by 6-phosphofructokinase 1: Pfk (136837502).
Step 4: D-Fructose 1,6-bisphosphate <=> Glycerone phosphate + D-Glyceraldehyde 3-phosphate (R01068, EC 4.1.2.13). Catalysed by fructose-bisphosphate aldolase, class I: 136852567, 136853393, 136853401.
Step 5: Glycerone phosphate <=> D-Glyceraldehyde 3-phosphate. D-Glyceraldehyde 3-phosphate <=> Glycerone phosphate (R01015, EC 5.3.1.1). Catalysed by triosephosphate isomerase (TIM): 136832817, 136832818, 136835591, 136840066.
Step 6: D-Glyceraldehyde 3-phosphate <=> 3-Phospho-D-glyceroyl phosphate. D-Glyceraldehyde 3-phosphate + Orthophosphate + NAD+ <=> 3-Phospho-D-glyceroyl phosphate + NADH + H+ (R01061, EC 1.2.1.12). Catalysed by glyceraldehyde 3-phosphate dehydrogenase (phosphorylating): 136851725.
Step 7: 3-Phospho-D-glyceroyl phosphate <=> 3-Phospho-D-glycerate. ATP + 3-Phospho-D-glycerate <=> ADP + 3-Phospho-D-glyceroyl phosphate (R01512, EC 2.7.2.3). Catalysed by phosphoglycerate kinase: Pgk (136835242).
Step 8: 3-Phospho-D-glycerate <=> 2-Phospho-D-glycerate. 2-Phospho-D-glycerate <=> 3-Phospho-D-glycerate (R01518, EC 5.4.2.11). Catalysed by 2,3-bisphosphoglycerate-dependent phosphoglycerate mutase: Pglym78 (136838507).
Step 9: 2-Phospho-D-glycerate <=> Phosphoenolpyruvate. 2-Phospho-D-glycerate <=> Phosphoenolpyruvate + H2O (R00658, EC 4.2.1.11). Catalysed by enolase 1/2/3: Eno (136835409).
Step 10: Phosphoenolpyruvate <=> Pyruvate. ATP + Pyruvate <=> ADP + Phosphoenolpyruvate (R00200, EC 2.7.1.40). Catalysed by pyruvate kinase: 136838640.

O-glycan biosynthesis, mannose type (core M3) (module M00872, complete in this genome):
Step 1: Dolichyl phosphate D-mannose + [Protein]-L-serine <=> (Man)1 (Ser/Thr)1. Dolichyl phosphate D-mannose + [Protein]-L-serine <=> Dolichyl phosphate + G13027 (R07620, EC 2.4.1.109). Catalysed by dolichyl-phosphate-mannose-protein mannosyltransferase: rt (136826647), 136840150, 136853089, 136853232.
Step 2: (Man)1 (Ser/Thr)1 <=> (GlcNAc)1 (Man)1 (Ser/Thr)1. UDP-N-acetyl-D-glucosamine + G13027 <=> UDP + G13087 (R11407, EC 2.4.1.312). Catalysed by protein O-mannose beta-1,4-N-acetylglucosaminyltransferase: 136835868.
Step 3: (GlcNAc)1 (Man)1 (Ser/Thr)1 <=> O-mannose core M3. G13087 + UDP-N-acetyl-D-galactosamine <=> O-mannose core M3 + UDP (R12292, EC 2.4.1.313). Catalysed by beta-1,3-N-acetylgalactosaminyltransferase 2: 136850523.
